L-isoleucine biosynthesis V in an organism or community that the file does not name
Subsystem of GCA_001025215.1 (dienerlab/2026_strain_course), a genome-scale metabolic model of an organism or community that the file does not name. It holds 6 reactions and 1 gene.

reaction | equation | compartment | EC | gene rule | PMID
Acetate:CoA ligase (AMP-forming) | ATP + CoA + Acetate -> PPi + H+ + AMP + Acetyl-CoA | cytosol | 6.2.1.1 | - | -
ATP:acetate adenylyltransferase | ATP + Acetate -> PPi + Acetyl adenylate | cytosol | 6.2.1.1 | - | -
acetyl adenylate:CoA acetyltransferase | CoA + Acetyl adenylate -> H+ + AMP + Acetyl-CoA | cytosol | 6.2.1.1 | - | -
L-Leucine:2-oxoglutarate aminotransferase | 2-Oxoglutarate + L-Leucine <-> L-Glutamate + 4MOP | cytosol | 2.6.1.42 | AP012330_1_836 | -
L-Valine:2-oxoglutarate aminotransferase | 2-Oxoglutarate + L-Valine <-> L-Glutamate + 3-Methyl-2-oxobutanoate | cytosol | 2.6.1.42 | AP012330_1_836 | -
L-Isoleucine:2-oxoglutarate aminotransferase | 2-Oxoglutarate + L-Isoleucine <-> L-Glutamate + 3MOP | cytosol | 2.6.1.42 | AP012330_1_836 | -